A KEGG organism pathway
Organism: Cutibacterium acnes TypeIA2 P.acn17 (Prokaryotes > Bacteria > Actinomycetota > Cutibacterium)
Derived from the reference map by orthology, which does not show that the pathway is active here.
Only part of this genome's gene assignments is listed here.

[Reactions]
  myo-Inositol <=> 2,4,6/3,5-Pentahydroxycyclohexanone. myo-Inositol + NAD+ <=> 2,4,6/3,5-Pentahydroxycyclohexanone + NADH + H+ (R01183, EC 1.1.1.18). Catalysed by myo-inositol 2-dehydrogenase / D-chiro-inositol 1-dehydrogenase: TIA2EST22_02335.
  2,4,6/3,5-Pentahydroxycyclohexanone <=> 3D-3,5/4-Trihydroxycyclohexane-1,2-dione. 2,4,6/3,5-Pentahydroxycyclohexanone <=> 3D-3,5/4-Trihydroxycyclohexane-1,2-dione + H2O (R02782, EC 4.2.1.44). Catalysed by inosose dehydratase: TIA2EST22_02330.
  3D-3,5/4-Trihydroxycyclohexane-1,2-dione => 5-Deoxy-D-glucuronate. 3D-3,5/4-Trihydroxycyclohexane-1,2-dione + H2O <=> 5-Deoxy-D-glucuronate (R08603, EC 3.7.1.22). Catalysed by 3D-(3,5/4)-trihydroxycyclohexane-1,2-dione acylhydrolase (decyclizing): TIA2EST22_02270.
  5-Deoxy-D-glucuronate <=> 2-Deoxy-5-keto-D-gluconic acid (R08503, EC 5.3.1.30). Catalysed by 5-deoxy-glucuronate isomerase: TIA2EST22_02265.
  2-Deoxy-5-keto-D-gluconic acid => 2-Deoxy-5-keto-D-gluconic acid 6-phosphate. 2-Deoxy-5-keto-D-gluconic acid + ATP <=> 2-Deoxy-5-keto-D-gluconic acid 6-phosphate + ADP (R05661, EC 2.7.1.92). Catalysed by 5-dehydro-2-deoxygluconokinase: TIA2EST22_02255.
  3-Oxopropanoate => Acetyl-CoA. 3-Oxopropanoate + CoA + NAD+ <=> Acetyl-CoA + CO2 + NADH + H+ (R00705, EC 1.2.1.18, 1.2.1.27). Catalysed by malonate-semialdehyde dehydrogenase (acetylating) / methylmalonate-semialdehyde dehydrogenase: TIA2EST22_02280.
  3-Oxopropanoate => Acetyl-CoA. 3-Oxopropanoate + CoA + NADP+ <=> Acetyl-CoA + CO2 + NADPH + H+ (R00706, EC 1.2.1.18). Catalysed by malonate-semialdehyde dehydrogenase (acetylating) / methylmalonate-semialdehyde dehydrogenase: TIA2EST22_02280.
  Glycerone phosphate => D-Glyceraldehyde 3-phosphate. D-Glyceraldehyde 3-phosphate <=> Glycerone phosphate (R01015, EC 5.3.1.1). Catalysed by triosephosphate isomerase (TIM): tpiA (TIA2EST22_04115).
  1D-chiro-Inositol <=> 1-Keto-D-chiro-inositol. 1D-chiro-Inositol + NAD+ <=> 1-Keto-D-chiro-inositol + NADH + H+ (R09951, EC 1.1.1.369). Catalysed by myo-inositol 2-dehydrogenase / D-chiro-inositol 1-dehydrogenase: TIA2EST22_02335.

This pathway is Inositol phosphate metabolism - Cutibacterium acnes TypeIA2 P.acn17.
KEGG pathway pav00562
Class: Metabolism > Carbohydrate metabolism
